MetaCyc:pyridoxal 5'-phosphate salvage II (plants) in an organism or community that the file does not name
Subsystem of Model Exported from COBRA Toolbox (emilpaulitz/PCM), a genome-scale metabolic model of an organism or community that the file does not name. It holds 8 reactions and 2 genes.

1. ATP:pyridoxal 5'-phosphotransferase (R00174), EC 2.7.1.35
   Adenosine 5-triphosphate + H+, proton + Pyridoxal + 0.448643 prot_standard => Adenosine 5-diphosphate + Pyridoxal phosphate  (chloroplast)
   Note: Imported from aragem model, gpr from Uniprot

2. pyridoxamine-5'-phosphate:oxygen oxidoreductase (deaminating) (R00277), EC 1.4.3.5
   H2O, water + O2, oxygen + H+, proton + Pyridoxamine phosphate + 0.499798 prot_Q9LTX3 => Pyridoxal phosphate + Hydrogen peroxide + Ammonia  (chloroplast)
   Genes: At5g49970
   Note: Imported from aragem model, gpr from Uniprot

3. pyridoxine 5'-phosphate:oxygen oxidoreductase (R00278), EC 1.4.3.5
   O2, oxygen + Pyridoxine phosphate + 0.499798 prot_Q9LTX3 => Pyridoxal phosphate + Hydrogen peroxide  (chloroplast)
   Genes: At5g49970
   Note: Imported from aragem model, gpr from Uniprot

4. pyridoxine:NADP+ 4-oxidoreductase (R01708), EC 1.1.1.65
   Nicotinamide adenine dinucleotide phosphate + Pyridoxine + 3.7271 prot_Q56Y42 => Nicotinamide adenine dinucleotide phosphate - reduced + H+, proton + Pyridoxal  (chloroplast)
   Genes: At5g53580
   Note: Imported from aragem model, gpr from Uniprot

5. pyridoxine:NADP+ 4-oxidoreductase (reversible) (R01708_REV), EC 1.1.1.65
   Nicotinamide adenine dinucleotide phosphate - reduced + H+, proton + Pyridoxal + 0.756709 prot_Q56Y42 => Nicotinamide adenine dinucleotide phosphate + Pyridoxine  (chloroplast)
   Genes: At5g53580
   Note: Imported from aragem model, gpr from Uniprot

6. ATP:pyridoxine 5'-phosphotransferase (R01909), EC 2.7.1.35
   Adenosine 5-triphosphate + H+, proton + Pyridoxine + 0.448643 prot_standard => Adenosine 5-diphosphate + Pyridoxine phosphate  (chloroplast)
   Note: Imported from aragem model, gpr from Uniprot

7. pyridoxine-5'-phosphate phosphohydrolase (R01911), EC 3.1.3.74
   H2O, water + Pyridoxine phosphate + 0.448643 prot_standard => Orthophosphate + 2 H+, proton + Pyridoxine  (chloroplast)
   Note: Imported from aragem model, gpr from Uniprot

8. ATP:pyridoxal 5'-phosphotransferase (R02493), EC 2.7.1.35
   Adenosine 5-triphosphate + H+, proton + Pyridoxamine + 0.448643 prot_standard => Adenosine 5-diphosphate + Pyridoxamine phosphate  (chloroplast)
   Note: Imported from aragem model, gpr from Uniprot

Genes: At5g49970, At5g53580